One subsystem of AGORA2 Klebsiella oxytoca 11492 1, a genome-scale metabolic model of Klebsiella oxytoca 11492 1, version 2.01: 30 reactions and 20 genes.
Reactions are grouped by the subsystem they have in other AGORA2 strains.

- D-Arabinose 5-phosphate + H2O + Phosphoenolpyruvate ⇌ 3-Deoxy-D-manno-octulosonate 8-phosphate + phosphate in the cytoplasm. 3-deoxy-D-manno-octulosonic-acid 8-phosphate synthease, reversible (EC 2.5.1.55), encoded by O3W_RS0115495.
- H2O + 3-Deoxy-D-manno-octulosonate 8-phosphate → 3-Deoxy-D-manno-2-octulosonate + phosphate in the cytoplasm. 3-deoxy-manno-octulosonate-8-phosphatase (EC 3.1.3.45), encoded by O3W_RS0126570.
- CTP + 3-Deoxy-D-manno-2-octulosonate → CMP-3-deoxy-D-manno-octulosonate + Diphosphate in the cytoplasm. 3-deoxy-manno-octulosonate cytidylyltransferase (EC 2.7.7.38), encoded by O3W_RS0107575.
- CMP-3-deoxy-D-manno-octulosonate + KDO-lipid IV(A) ⇌ CMP + H+ + KDO(2)-lipid IV(A) in the cytoplasm. 3-deoxy-D-manno-octulosonic acid transferase (EC 2.4.99.13), encoded by O3W_RS0103305.
- Dodecanoyl-ACP (n-C12:0ACP) + KDO(2)-lipid IV(A) → acyl carrier protein + KDO(2)-lipid IV(A) with laurate in the cytoplasm. Endotoxin Synthesis (lauroyl transferase) (EC 2.3.1.-), encoded by O3W_RS0112185 or O3W_RS0110280 or O3W_RS0102660.
- KDO(2)-lipid IV(A) with laurate + Myristoyl-ACP (n-C14:0ACP) → acyl carrier protein + KDO(2)-lipid (A) in the cytoplasm. Endotoxin Synthesis (myristoyl transferase) (EC 2.3.1.-), no gene assigned.
- ADP-L-glycero-D-manno-heptose + KDO(2)-lipid (A) → ADP + H+ + heptosyl-kdo2-lipidA in the cytoplasm. heptosyltransferase I (LPS core synthesis) (EC 2.4.1.-), encoded by O3W_RS0103260.
- ADP-L-glycero-D-manno-heptose + heptosyl-kdo2-lipidA → ADP + H+ + heptosyl-heptosyl-kdo2-lipidA in the cytoplasm. heptosyltransferase II (LPS core synthesis) (EC 2.4.1.-), encoded by O3W_RS0103255.
- ATP + heptosyl-heptosyl-kdo2-lipidA → ADP + H+ + phospho-heptosyl-heptosyl-kdo2-lipidA in the cytoplasm. LPS heptose kinase I (LPS core synthesis) (EC 2.7.1.166), no gene assigned.
- ADP-L-glycero-D-manno-heptose + phospho-heptosyl-heptosyl-kdo2-lipidA → ADP + H+ + heptosyl-phospho-heptosyl-heptosyl-kdo2-lipidA in the cytoplasm. heptosyltransferase III (LPS core synthesis) (EC 2.4.1.-), encoded by O3W_RS0103285.
- ATP + heptosyl-phospho-heptosyl-heptosyl-kdo2-lipidA → ADP + H+ + phospho-heptosyl-phospho-heptosyl-heptosyl-kdo2-lipidA in the cytoplasm. LPS heptose kinase II (LPS core synthesis) (EC 2.7.1.167), no gene assigned.
- CMP-3-deoxy-D-manno-octulosonate + phospho-heptosyl-phospho-heptosyl-heptosyl-kdo2-lipidA → CMP + H+ + kdo-phospho-heptosyl-phospho-heptosyl-heptosyl-kdo2-lipidA in the cytoplasm. 3-deoxy-D-manno-octulosonic acid transferase III (LPS core biosynthesis) (EC 2.4.99.12), encoded by O3W_RS0103265.
- dTDP-L-rhamnose + kdo-phospho-heptosyl-phospho-heptosyl-heptosyl-kdo2-lipidA → dTDP + H+ + inner core oligosaccharide lipid A (E coli) in the cytoplasm. rhamnosyltransferase I (LPS core biosynthesis) (EC 2.4.1.-), no gene assigned.
- inner core oligosaccharide lipid A (E coli) + UDPglucose → glucosyl-inner core oligosaccharide lipid A + H+ + UDP in the cytoplasm. glucosyltransferase I (LPS core synthesis) (EC 2.4.1.-), encoded by O3W_RS0103290.
- glucosyl-inner core oligosaccharide lipid A + UDPglucose → galactosyl-glucosyl-inner core oligosaccharide lipid A + H+ + UDP in the cytoplasm. galactosyltransferase I (LPS core synthesis) (EC 2.4.1.-), no gene assigned.
- galactosyl-glucosyl-inner core oligosaccharide lipid A + UDPglucose → glucosyl-galactosyl-glucosyl-inner core oligosaccharide lipid A + H+ + UDP in the cytoplasm. glucosyltransferase II (LPS core synthesis) (EC 2.4.1.-), no gene assigned.
- glucosyl-galactosyl-glucosyl-inner core oligosaccharide lipid A + UDPglucose → glucosyl-glucosyl-galactosyl-glucosyl-inner core oligosaccharide lipid A + H+ + UDP in the cytoplasm. glucosyltransferase III (LPS core synthesis) (EC 2.4.1.-), no gene assigned.
- ADP-L-glycero-D-manno-heptose + glucosyl-glucosyl-galactosyl-glucosyl-inner core oligosaccharide lipid A → ADP + core oligosaccharide lipid A + H+ in the cytoplasm. heptosyltransferase IV (LPS core synthesis) (EC 2.4.1.56), no gene assigned.
- CMP-3-deoxy-D-manno-octulosonate + 2,3,23-Tetrakis(beta-hydroxymyristoyl)-D-glucosaminyl-1,6-beta-D-glucosamine 1,4-bisphosphate → CMP + H+ + KDO-lipid IV(A) in the cytoplasm. 3-deoxy-D-manno-octulosonic acid transferase (EC 2.4.99.12), encoded by O3W_RS0103305.
- Sedoheptulose 7-phosphate ⇌ D-Glycero-D-manno-heptose 7-phosphate in the cytoplasm. sedoheptulose 7-phosphate isomerase (reversible) (EC 5.3.1.-), no gene assigned.
- ATP + D-Glycero-D-manno-heptose 7-phosphate → ADP + D-Glycero-D-manno-heptose 1,7-bisphosphate + H+ in the cytoplasm. D-glycero-D-manno-heptose 7-phosphate kinase (EC 2.7.1.167, 2.7.7.70), no gene assigned.
- D-Glycero-D-manno-heptose 1,7-bisphosphate + H2O → D-Glycero-D-manno-heptose 1-phosphate + phosphate in the cytoplasm. D-glycero-D-manno-heptose 1,7-bisphosphate phosphatase (EC 3.1.3.82, 3.1.3.83), encoded by O3W_RS0100750.
- ATP + D-Glycero-D-manno-heptose 1-phosphate + H+ → ADP-D-glycero-D-manno-heptose + Diphosphate in the cytoplasm. D-glycero-D-manno-hepose 1-phosphate adenyltransferase (EC 2.7.1.167, 2.7.7.70), no gene assigned.
- ADP-D-glycero-D-manno-heptose → ADP-L-glycero-D-manno-heptose in the cytoplasm. ADP-D-glycero-D-manno-heptose epimerase (EC 5.1.3.20), encoded by O3W_RS0103250.
- dTDP-4-dehydro-6-deoxy-L-mannose(2-) + H+ + NADPH ⇌ dTDP-L-rhamnose + NADP+ in the cytoplasm. dTDP-4-dehydrorhamnose reductase, reversible (EC 1.1.1.133), no gene assigned.
- H2O + UDP-3-O-(3-hydroxytetradecanoyl)-N-acetylglucosamine → Acetate + UDP-3-O-(3-hydroxytetradecanoyl)-D-glucosamine in the cytoplasm. UDP-3-O-acetylglucosamine deacetylase (EC 3.5.1.108), encoded by O3W_RS0101670.
- (R)-3-Hydroxytetradecanoyl-[acyl-carrier protein] + UDP-3-O-(3-hydroxytetradecanoyl)-D-glucosamine → acyl carrier protein + H+ + UDP-2,3-bis(3-hydroxytetradecanoyl)glucosamine in the cytoplasm. UDP-3-O-(3-hydroxymyristoyl)glucosamine acyltransferase (EC 2.3.1.191), encoded by O3W_RS0117855 or O3W_RS0100635.
- 2,3-Bis(3-hydroxytetradecanoyl)-beta-D-glucosaminyl 1-phosphate + UDP-2,3-bis(3-hydroxytetradecanoyl)glucosamine → H+ + Lipid A Disaccharide + UDP in the cytoplasm. Lipid A disaccaride synthase (EC 2.4.1.182), encoded by O3W_RS0100650.
- ATP + Lipid A Disaccharide → ADP + H+ + 2,3,23-Tetrakis(beta-hydroxymyristoyl)-D-glucosaminyl-1,6-beta-D-glucosamine 1,4-bisphosphate in the cytoplasm. Tetraacyldisaccharide 4kinase (EC 2.7.1.130), encoded by O3W_RS0107590.
- H2O + UDP-2,3-bis(3-hydroxytetradecanoyl)glucosamine → 2 H+ + 2,3-Bis(3-hydroxytetradecanoyl)-beta-D-glucosaminyl 1-phosphate + UMP in the cytoplasm. UDP-sugar hydrolase (EC 3.6.1.45), encoded by O3W_RS0114430.

Subsystem: Lipopolysaccharide biosynthesis